Lactobacillus gallinarum DSM 10532 = JCM 2011 (Tjmoutinho/Lactobacillus): Pyrimidine metabolism
Organism: Lactobacillus gallinarum DSM 10532 = JCM 2011
41 reactions and 33 genes.
The model file names no subsystems; reactions are grouped by the subsystem or pathway that their identifiers have in BiGG, VMH, KEGG or MetaCyc, so a group may be only a fragment of its pathway.

1. ATP:CMP phosphotransferase (rxn00364_c), EC 2.7.4.14, 2.7.4.25
   ATP + CMP + H+ <-> ADP + CDP  (cytosol)
   Genes: 1423748_._3_._peg_._1901

2. 2'-Deoxycytidine diphosphate:oxidized-thioredoxin 2'-oxidoreductase (rxn06076_c), EC 1.17.4.1
   CDP + trdrd -> H2O + dCDP + trdox  (cytosol)
   Genes: 1423748_._3_._peg_._416 and 1423748_._3_._peg_._417

3. ATP:dCMP phosphotransferase (rxn01219_c), EC 2.7.4.14, 2.7.4.25
   ATP + H+ + dCMP <-> ADP + dCDP  (cytosol)
   Genes: 1423748_._3_._peg_._1901

4. NADPH:oxidized-thioredoxin oxidoreductase (rxn05289_c), EC 1.6.4.5, 1.8.1.9
   NADPH + H+ + trdox <-> NADP + trdrd  (cytosol)
   Genes: 1423748_._3_._peg_._655 or 1423748_._3_._peg_._958

5. 2'-Deoxyuridine 5'-triphosphate:oxydized-thioredoxin 2'-oxidoreductase (rxn05235_c), EC 1.17.4.2
   CTP + trdrd -> H2O + dCTP + trdox  (cytosol)
   Genes: 1423748_._3_._peg_._1488

6. 2'-Deoxyuridine 5'-triphosphate:oxydized-thioredoxin 2'-oxidoreductase (rxn05236_c), EC 1.17.4.2
   UTP + trdrd -> H2O + dUTP + trdox  (cytosol)
   Genes: 1423748_._3_._peg_._1488

7. dUTP nucleotidohydrolase (rxn01519_c), EC 3.6.1.19, 3.6.1.23
   H2O + dUTP -> PPi + 2 H+ + dUMP  (cytosol)
   Genes: 1423748_._3_._peg_._565

8. ATP:deoxyuridine 5'-phosphotransferase (rxn01518_c), EC 2.7.1.21
   ATP + Deoxyuridine <-> ADP + H+ + dUMP  (cytosol)
   Genes: 1423748_._3_._peg_._15

9. ATP:dUMP phosphotransferase (rxn01517_c), EC 2.7.4.4, 2.7.4.9
   ATP + H+ + dUMP <-> ADP + dUDP  (cytosol)
   Genes: 1423748_._3_._peg_._790

10. 2'-Deoxyuridine 5'-monophosphate phosphohydrolase (rxn01521_c), EC 3.1.3.5
   H2O + dUMP -> Phosphate + Deoxyuridine  (cytosol)
   Genes: 1423748_._3_._peg_._1201

11. 5,10-Methylenetetrahydrofolate:dUMP C-methyltransferase (rxn01520_c), EC 2.1.1.45
   5-10-Methylenetetrahydrofolate + dUMP -> dTMP + Dihydrofolate  (cytosol)
   Genes: 1423748_._3_._peg_._503

12. Thymidylate 5'-phosphohydrolase (rxn01145_c), EC 3.1.3.35, 3.1.3.5
   H2O + dTMP -> Phosphate + Thymidine  (cytosol)
   Genes: 1423748_._3_._peg_._1201

13. ATP:thymidine 5'-phosphotransferase (rxn01143_c), EC 2.7.1.21
   ATP + Thymidine <-> ADP + H+ + dTMP  (cytosol)
   Genes: 1423748_._3_._peg_._15

14. ATP:dTMP phosphotransferase (rxn01513_c), EC 2.7.4.12, 2.7.4.13, 2.7.4.9
   ATP + H+ + dTMP <-> ADP + dTDP  (cytosol)
   Genes: 1423748_._3_._peg_._597

15. 2'-Deoxyuridine 5'-diphosphate:oxidized-thioredoxin 2'-oxidoreductase (rxn06075_c), EC 1.17.4.1
   UDP + trdrd -> H2O + dUDP + trdox  (cytosol)
   Genes: 1423748_._3_._peg_._416 and 1423748_._3_._peg_._417

16. 2'-Deoxycytidine 5'-monophosphate phosphohydrolase (rxn01218_c), EC 3.1.3.-, 3.1.3.5
   H2O + dCMP -> Phosphate + Deoxycytidine  (cytosol)
   Genes: 1423748_._3_._peg_._1201

17. Deoxycytidine aminohydrolase (rxn01800_c), EC 3.5.4.14, 3.5.4.5
   H2O + H+ + Deoxycytidine -> NH3 + Deoxyuridine  (cytosol)
   Genes: 1423748_._3_._peg_._797

18. dCMP aminohydrolase (rxn01217_c), EC 3.5.4.12
   H2O + H+ + dCMP -> NH3 + dUMP  (cytosol)
   Genes: 1423748_._3_._peg_._1533

19. Orotidine-5'-phosphate:diphosphate phospho-alpha-D-ribosyl-transferase (rxn01362_c), EC 2.4.2.10
   PRPP + Orotate -> PPi + H+ + Orotidylic acid  (cytosol)
   Genes: 1423748_._3_._peg_._716

20. orotidine-5'-phosphate carboxy-lyase (UMP-forming) (rxn00710_c), EC 4.1.1.23
   H+ + Orotidylic acid -> CO2 + UMP  (cytosol)
   Genes: 1423748_._3_._peg_._715

21. Uridine 5'-monophosphate phosphohydrolase (rxn00708_c), EC 3.1.3.5
   H2O + UMP -> Phosphate + Uridine  (cytosol)
   Genes: 1423748_._3_._peg_._1201

22. Uridine:phosphate alpha-D-ribosyltransferase (rxn01366_c), EC 2.4.2.2, 2.4.2.3
   Phosphate + Uridine <-> Uracil + Ribose 1-phosphate  (cytosol)
   Genes: 1423748_._3_._peg_._1125

23. uracil hydro-lyase (adding D-ribose 5-phosphate;pseudouridine-5'-phosphate-forming) (rxn00776_c), EC 3.2.-.-, 4.2.1.70
   Uracil + ribose-5-phosphate -> H2O + Pseudouridine 5'-phosphate  (cytosol)
   Genes: 1423748_._3_._peg_._1141 and 1423748_._3_._peg_._137 and 1423748_._3_._peg_._1904

24. UMP:diphosphate phospho-alpha-D-ribosyltransferase (rxn00711_c), EC 2.4.2.9
   Uracil + PRPP -> PPi + H+ + UMP  (cytosol)
   Genes: (1423748_._3_._peg_._1599 or 1423748_._3_._peg_._713) and 1423748_._3_._peg_._11

25. GTP:uridine 5'-phosphotransferase (rxn00713_c), EC 2.7.1.48
   GTP + Uridine <-> GDP + H+ + UMP  (cytosol)
   Genes: 1423748_._3_._peg_._1614

26. ATP:UMP phosphotransferase (rxn00119_c), EC 2.7.4.14, 2.7.4.22, 2.7.4.4
   ATP + H+ + UMP <-> ADP + UDP  (cytosol)
   Genes: 1423748_._3_._peg_._538 or 1423748_._3_._peg_._790

27. ATP:uridine 5'-phosphotransferase (rxn00709_c), EC 2.7.1.48
   ATP + Uridine <-> ADP + H+ + UMP  (cytosol)
   Genes: 1423748_._3_._peg_._1614

28. ITP:uridine 5'-phosphotransferase (rxn00715_c), EC 2.7.1.48
   ITP + Uridine <-> H+ + IDP + UMP  (cytosol)
   Genes: 1423748_._3_._peg_._1614

29. ITP:cytidine 5'-phosphotransferase (rxn00707_c), EC 2.7.1.48
   ITP + Cytidine <-> CMP + H+ + IDP  (cytosol)
   Genes: 1423748_._3_._peg_._1901

30. (S)-Dihydroorotate amidohydrolase (rxn01465_c), EC 3.5.2.3
   H2O + S-Dihydroorotate <-> H+ + N-Carbamoyl-L-aspartate  (cytosol)
   Genes: 1423748_._3_._peg_._711

31. 2',3'-Cyclic CMP 3'-nucleotidohydrolase (rxn02762_c), EC 3.1.4.16
   H2O + 2',3'-Cyclic CMP -> H+ + 3'-CMP  (cytosol)
   Genes: 1423748_._3_._peg_._1413

32. Cytidine-5'-monophosphate phosphohydrolase (rxn00363_c), EC 3.1.3.5, 3.1.3.91
   H2O + CMP -> Phosphate + Cytidine  (cytosol)
   Genes: 1423748_._3_._peg_._1201

33. GTP:cytidine 5'-phosphotransferase (rxn00369_c), EC 2.7.1.-, 2.7.1.48
   GTP + Cytidine <-> GDP + CMP + H+  (cytosol)
   Genes: 1423748_._3_._peg_._1614

34. ATP:cytidine 5'-phosphotransferase (rxn00365_c), EC 2.7.1.-, 2.7.1.213, 2.7.1.48
   ATP + Cytidine <-> ADP + CMP + H+  (cytosol)
   Genes: 1423748_._3_._peg_._1614

35. UTP:cytidine 5'-phosphotransferase (rxn00368_c), EC 2.7.1.48
   UTP + Cytidine <-> UDP + CMP + H+  (cytosol)
   Genes: 1423748_._3_._peg_._1614

36. Cytidine aminohydrolase (rxn01368_c), EC 3.5.4.5
   H2O + H+ + Cytidine -> NH3 + Uridine  (cytosol)
   Genes: 1423748_._3_._peg_._797

37. 2',3'-Cyclic UMP 3'-nucleotidohydrolase (rxn02522_c), EC 3.1.4.16
   H2O + 2',3'-Cyclic UMP -> H+ + 3'-UMP  (cytosol)
   Genes: 1423748_._3_._peg_._1413

38. UTP:L-glutamine amido-ligase (ADP-forming) (rxn00412_c), EC 6.3.4.2
   H2O + ATP + L-Glutamine + UTP -> ADP + Phosphate + L-Glutamate + CTP + 2 H+  (cytosol)
   Genes: 1423748_._3_._peg_._1551

39. UTP:ammonia ligase(ADP-forming) (rxn00410_c), EC 6.3.4.2
   ATP + NH3 + UTP <-> ADP + Phosphate + CTP + 2 H+  (cytosol)
   Genes: 1423748_._3_._peg_._1551

40. hydrogen-carbonate:L-glutamine amido-ligase (ADP-forming, carbamate-phosphorylating) (rxn00414_c), EC 6.3.5.5
   H2O + 2 ATP + L-Glutamine + H2CO3 -> 2 ADP + Phosphate + L-Glutamate + 2 H+ + Carbamoylphosphate  (cytosol)
   Genes: (1423748_._3_._peg_._1139 or 1423748_._3_._peg_._709) and (1423748_._3_._peg_._1140 or 1423748_._3_._peg_._710)

41. Carbamoyl-phosphate:L-aspartate carbamoyltransferase (rxn01018_c), EC 2.1.3.2
   L-Aspartate + Carbamoylphosphate -> Phosphate + H+ + N-Carbamoyl-L-aspartate  (cytosol)
   Genes: 1423748_._3_._peg_._712

Genes: 1423748_._3_._peg_._1901, 1423748_._3_._peg_._1201, 1423748_._3_._peg_._1488, 1423748_._3_._peg_._715, 1423748_._3_._peg_._1533, 1423748_._3_._peg_._716, 1423748_._3_._peg_._711, 1423748_._3_._peg_._1614, 1423748_._3_._peg_._1413, 1423748_._3_._peg_._15, 1423748_._3_._peg_._1141, 1423748_._3_._peg_._137, 1423748_._3_._peg_._1904, 1423748_._3_._peg_._1599, 1423748_._3_._peg_._713, 1423748_._3_._peg_._11, 1423748_._3_._peg_._1551, 1423748_._3_._peg_._712, 1423748_._3_._peg_._1139, 1423748_._3_._peg_._709, 1423748_._3_._peg_._1140, 1423748_._3_._peg_._710, 1423748_._3_._peg_._1125, 1423748_._3_._peg_._790, 1423748_._3_._peg_._797, 1423748_._3_._peg_._416, 1423748_._3_._peg_._417, 1423748_._3_._peg_._538, 1423748_._3_._peg_._565, 1423748_._3_._peg_._597, 1423748_._3_._peg_._655, 1423748_._3_._peg_._958, 1423748_._3_._peg_._503